abamodel (karthik1290/Metrec): CO2 transport
Organism: Acinetobacter baumannii AYE
1 reaction.

Boundary reactions, cytoplasm or cytosol, both ways: CO2.